One subsystem of The Consensus Genome-Scale Metabolic Model of Yeast (hongzhonglu/digital_cell_course), a genome-scale metabolic model of Saccharomyces cerevisiae S288C: 19 reactions and 10 genes.

1. acetyl-CoA ACP transacylase
   acetyl-CoA + ACP1 <=> acetyl-ACP + CoA  (mitochondrion)
   Genes: ACP1 [YKL192C]
   Evidence: PMID 15387819
   KEGG R01624; MetaNetX MNXR95376

2. acetyl-CoA carboxylase, reaction, EC 6.3.4.14
   acetyl-CoA + ATP + bicarbonate => ADP + H+ + malonyl-CoA + phosphate  (cytoplasm)
   Genes: BPL1 [YDL141W] and ACC1 [YNR016C]
   KEGG R00742; MetaNetX MNXR95219

3. fatty-acyl-CoA synthase (n-C16:0CoA), EC 2.3.1.86
   acetyl-CoA + 21 H+ + 7 malonyl-CoA + 14 NADPH => 7 CO2 + 7 CoA + 7 H2O + 14 NADP(+) + palmitoyl-CoA  (cytoplasm)
   Genes: FAS1 [YKL182W] and FAS2 [YPL231W]
   Evidence: PMID 22345606

4. fatty-acyl-CoA synthase (n-C18:0CoA), EC 2.3.1.86
   acetyl-CoA + 24 H+ + 8 malonyl-CoA + 16 NADPH => 8 CO2 + 8 CoA + 8 H2O + 16 NADP(+) + stearoyl-CoA  (cytoplasm)
   Genes: FAS1 [YKL182W] and FAS2 [YPL231W]
   Evidence: PMID 22345606

5. malonyl-CoA-ACP transacylase, EC 2.3.1.39
   malonyl-CoA + ACP1 <=> carboxyacetyl-ACP + CoA  (mitochondrion)
   Genes: ACP1 [YKL192C] and MCT1 [YOR221C]
   Evidence: PMID 15387819
   KEGG R01626; MetaNetX MNXR101421

6. fatty-acid--CoA ligase (dodecanoate), ER membrane, EC 6.2.1.3
   CoA + ATP + laurate <=> lauroyl-CoA + AMP + diphosphate  (endoplasmic reticulum membrane)
   Genes: FAA1 [YOR317W]
   Evidence: PMID 22345606
   MetaNetX MNXR120051

7. fatty-acid--CoA ligase (tetradecanoate), ER membrane, EC 6.2.1.3
   CoA + ATP + myristate <=> myristoyl-CoA + AMP + diphosphate  (endoplasmic reticulum membrane)
   Genes: FAA4 [YMR246W] or FAA1 [YOR317W]
   Evidence: PMID 22345606
   MetaNetX MNXR126663

8. fatty-acid--CoA ligase (hexadecanoate), ER membrane, EC 6.2.1.3
   CoA + ATP + palmitate <=> palmitoyl-CoA + AMP + diphosphate  (endoplasmic reticulum membrane)
   Genes: FAA4 [YMR246W] or FAA1 [YOR317W]
   Evidence: PMID 22345606
   KEGG R01280; MetaNetX MNXR99153

9. fatty-acid--CoA ligase (hexadecenoate), ER membrane, EC 6.2.1.3
   CoA + ATP + palmitoleate <=> palmitoleoyl-CoA(4-) + AMP + diphosphate  (endoplasmic reticulum membrane)
   Genes: FAA4 [YMR246W] or FAA1 [YOR317W]
   Evidence: PMID 22345606
   MetaNetX MNXR126667

10. fatty-acid--CoA ligase (octadecanoate), ER membrane, EC 6.2.1.3
   CoA + ATP + stearate <=> stearoyl-CoA + AMP + diphosphate  (endoplasmic reticulum membrane)
   Genes: FAA4 [YMR246W] or FAA1 [YOR317W]
   Evidence: PMID 22345606
   MetaNetX MNXR99164

11. fatty-acid--CoA ligase (octadecenoate), ER membrane, EC 6.2.1.3
   CoA + ATP + oleate <=> oleoyl-CoA + AMP + diphosphate  (endoplasmic reticulum membrane)
   Genes: FAA4 [YMR246W] or FAA1 [YOR317W]
   Evidence: PMID 22345606
   MetaNetX MNXR122919

12. fatty-acid--CoA ligase (dodecanoate), lipid particle, EC 6.2.1.3
   CoA + ATP + laurate <=> diphosphate + AMP + lauroyl-CoA  (lipid particle)
   Genes: FAA1 [YOR317W]
   Evidence: PMID 22345606
   MetaNetX MNXR120051

13. fatty-acid--CoA ligase (tetradecanoate), lipid particle, EC 6.2.1.3
   CoA + ATP + myristate <=> diphosphate + AMP + myristoyl-CoA  (lipid particle)
   Genes: FAA4 [YMR246W] or FAA1 [YOR317W]
   Evidence: PMID 22345606
   MetaNetX MNXR126663

14. fatty-acid--CoA ligase (hexadecanoate), lipid particle, EC 6.2.1.3
   CoA + ATP + palmitate <=> diphosphate + AMP + palmitoyl-CoA  (lipid particle)
   Genes: FAA4 [YMR246W] or FAA1 [YOR317W]
   Evidence: PMID 22345606
   KEGG R01280; MetaNetX MNXR99153

15. fatty-acid--CoA ligase (hexadecenoate), lipid particle, EC 6.2.1.3
   CoA + ATP + palmitoleate <=> diphosphate + AMP + palmitoleoyl-CoA(4-)  (lipid particle)
   Genes: FAA4 [YMR246W] or FAA1 [YOR317W]
   Evidence: PMID 22345606
   MetaNetX MNXR126667

16. fatty-acid--CoA ligase (octadecanoate), lipid particle, EC 6.2.1.3
   CoA + ATP + stearate <=> diphosphate + AMP + stearoyl-CoA  (lipid particle)
   Genes: FAA4 [YMR246W] or FAA1 [YOR317W]
   Evidence: PMID 22345606
   MetaNetX MNXR99164

17. fatty-acid--CoA ligase (octadecenoate), lipid particle, EC 6.2.1.3
   CoA + ATP + oleate <=> diphosphate + AMP + oleoyl-CoA  (lipid particle)
   Genes: FAA4 [YMR246W] or FAA1 [YOR317W]
   Evidence: PMID 22345606
   MetaNetX MNXR122919

18. fatty-acid--CoA ligase (octadecanoate), peroxisome, EC 6.2.1.3
   ATP + CoA + stearate <=> AMP + diphosphate + stearoyl-CoA  (peroxisome)
   Genes: FAA2 [YER015W]
   Evidence: PMID 22345606
   MetaNetX MNXR99164

19. long-chain-fatty-acid---CoA ligase, EC 6.2.1.3
   ATP + CoA + (9Z,12Z)-octadecadienoate => AMP + diphosphate + trans-2,cis-9-octadecadienoyl-CoA  (cytoplasm)
   Genes: FAA1 [YOR317W] or FAA2 [YER015W] or FAA4 [YMR246W] or FAA3 [YIL009W]
   MetaNetX MNXR99175
   Note: metabolites observed in metabolomics data (PR #156)

Genes: ACP1, BPL1, ACC1, MCT1, FAS1, FAS2, FAA1, FAA4, FAA2, FAA3

Subsystem: Fatty acid biosynthesis